Bekaert2010_horse_inferred_metabolic_network (BioModels MODEL1008120005): Reactions with no subsystem (part 2 of 9)
Organism: Equus caballus
673 reactions.

- Nicotinamide adenine dinucleotide_C21H26N7O14P2 + Glycerol 3-phosphate_C3H7O6P ⇌ Dihydroxyacetone phosphate_C3H5O6P + H+_H + Nicotinamide adenine dinucleotide - reduced_C21H27N7O14P2 in the cytosol. glycerol-3-phosphate dehydrogenase (NAD) (EC 1.1.1.94), no gene assigned.
- D-Xylulose 1-phosphate_C5H9O8P + D-Fructose 1,6-bisphosphate_C6H10O12P2 + D-Fructose 1-phosphate_C6H11O9P ⇌ Glycolaldehyde_C2H4O2 + 3 Dihydroxyacetone phosphate_C3H5O6P + Glyceraldehyde 3-phosphate_C3H5O6P + D-Glyceraldehyde_C3H6O3 in the cytosol. ISO_310 (EC 4.1.2.13), no gene assigned.
- Dihydroxyacetone phosphate_C3H5O6P ⇌ Glyceraldehyde 3-phosphate_C3H5O6P in the cytosol. triose-phosphate isomerase (EC 5.3.1.1), no gene assigned.
- Phosphate_HO4P + Nicotinamide adenine dinucleotide_C21H26N7O14P2 + Glyceraldehyde 3-phosphate_C3H5O6P ⇌ 3-Phospho-D-glyceroyl phosphate_C3H4O10P2 + H+_H + Nicotinamide adenine dinucleotide - reduced_C21H27N7O14P2 in the cytosol. glyceraldehyde-3-phosphate dehydrogenase (EC 1.2.1.12), no gene assigned.
- O2_O2 + H+_H + Nicotinamide adenine dinucleotide phosphate - reduced_C21H26N7O17P3 → Nicotinamide adenine dinucleotide phosphate_C21H25N7O17P3 + Hydrogen peroxide_H2O2 in the cytosol. Hydrogen peroxide synthesis (NADPH dependent), no gene assigned.
- Methanol_CH4O1 + Hydrogen peroxide_H2O2 → Formaldehyde_CH2O + 2 H2O_H2O in the cytosol. Peroxidase (multiple substrates) (EC 1.11.1.7), no gene assigned.
- H2O_H2O + Leukotriene A4_C20H29O3 → Leukotriene B4_C20H31O4 in the cytosol. Leukotriene A-4 hydrolase (EC 3.3.2.6), no gene assigned.
- Adenosine 3',5'-bisphosphate_C10H11N5O10P2 + 3'-Phosphoadenylyl sulfate_C10H11N5O13P2S + 2 H2O_H2O → 2 Phosphate_HO4P + Adenosine 5'-phosphosulfate_C10H12N5O10PS + AMP_C10H12N5O7P in the cytosol. ISO_737 (EC 3.1.3.7), no gene assigned.
- Adenosine 5'-phosphosulfate_C10H12N5O10PS + 4 ATP_C10H12N5O13P3 + Selenate_O4Se + Adenylylselenate_C10H12N5O10PSe + Sulfate_O4S + 2 H+_H → Adenosine 5'-phosphosulfate_C10H12N5O10PS + 3'-Phosphoadenylyl sulfate_C10H11N5O13P2S + Adenylylselenate_C10H12N5O10PSe + 3'-Phosphoadenylylselenate + 2 ADP_C10H12N5O10P2 + 2 H+_H + 2 Diphosphate_HO7P2 in the cytosol. ISO_586 (EC 2.7.7.4, 2.7.1.25), no gene assigned.
- Nicotinate D-ribonucleotide_C11H12NO9P + 2 ATP_C10H12N5O13P3 + NMN_C11H14N2O8P + 2 H+_H ⇌ Nicotinamide adenine dinucleotide_C21H26N7O14P2 + Deamino-NAD+_C21H24N6O15P2 + 2 Diphosphate_HO7P2 in the cytosol. ISO_685 (EC 2.7.7.1, 2.7.7.18), no gene assigned.
- Flavin adenine dinucleotide oxidized_C27H31N9O15P2 + Nicotinate D-ribonucleotide_C11H12NO9P + UDPglucose_C15H22N2O17P2 + ATP_C10H12N5O13P3 + 3 H2O_H2O + H+_H + Deamino-NAD+_C21H24N6O15P2 → Nicotinate D-ribonucleotide_C11H12NO9P + UMP_C9H11N2O9P + D-Glucose 1-phosphate_C6H11O9P + FMN_C17H19N4O9P + 2 AMP_C10H12N5O7P + 6 H+_H + Deamino-NAD+_C21H24N6O15P2 + Diphosphate_HO7P2 in the cytosol. ISO_919 (EC 3.6.1.9, 2.7.7.18), no gene assigned.
- L-Glutamine_C5H10N2O3 + ATP_C10H12N5O13P3 + H2O_H2O + Deamino-NAD+_C21H24N6O15P2 → Nicotinamide adenine dinucleotide_C21H26N7O14P2 + L-Glutamate_C5H8NO4 + AMP_C10H12N5O7P + H+_H + Diphosphate_HO7P2 in the cytosol. NAD synthase (glutamine-hydrolysing) (EC 6.3.5.1), no gene assigned.
- 2-Oxoglutarate + L-Alanine_C3H7NO2 ⇌ Pyruvate_C3H3O3 + L-Glutamate_C5H8NO4 in the cytosol. L-alanine transaminase (EC 2.6.1.2), no gene assigned.
- L-Cysteine_C3H7NO2S + ATP_C10H12N5O13P3 + L-Glutamate_C5H8NO4 → Phosphate_HO4P + gamma-L-Glutamyl-L-cysteine_C8H13N2O5S + ADP_C10H12N5O10P2 + H+_H in the cytosol. gamma-glutamylcysteine synthetase (EC 6.3.2.2), no gene assigned.
- Glycine_C2H5NO2 + ATP_C10H12N5O13P3 + gamma-L-Glutamyl-L-cysteine_C8H13N2O5S → Phosphate_HO4P + ADP_C10H12N5O10P2 + Reduced glutathione_C10H16N3O6S + H+_H in the cytosol. glutathione synthetase (EC 6.3.2.3), no gene assigned.
- phosphatidic acid (homo sapiens)_C3H5O4PFULLRCO2FULLR2CO2 + H+_H + CTP_C9H12N3O14P3 → CDP diacylglycerol (homo sapiens)_C12H17N3O11P2FULLRCO2FULLR2CO2 + Diphosphate_HO7P2 in the cytosol. phosphatidate cytidylyltransferase (EC 2.7.7.41), no gene assigned.
- Glycerol 3-phosphate_C3H7O6P + CDP diacylglycerol (homo sapiens)_C12H17N3O11P2FULLRCO2FULLR2CO2 → phosphatidyl glycerol phosphate (homo sapiens)_C6H11O9P2FULLRCO2FULLR2CO2 + CMP_C9H12N3O8P + H+_H in the cytosol. phosphatidyl-CMP: glycerophosphate phosphatidyltransferase (EC 2.7.8.11), no gene assigned.
- CMP_C9H12N3O8P + UMP_C9H11N2O9P + 2 H2O_H2O → 2 Phosphate_HO4P + Cytidine_C9H13N3O5 + Uridine_C9H12N2O6 in the cytosol. ISO_444 (EC 3.1.3.5), no gene assigned.
- 2 ATP_C10H12N5O13P3 + Cytidine_C9H13N3O5 + Uridine_C9H12N2O6 → CMP_C9H12N3O8P + UMP_C9H11N2O9P + 2 ADP_C10H12N5O10P2 + 2 H+_H in the cytosol. ISO_498 (EC 2.7.1.48), no gene assigned.
- myo-Inositol_C6H12O6 + CDP diacylglycerol (homo sapiens)_C12H17N3O11P2FULLRCO2FULLR2CO2 ⇌ CMP_C9H12N3O8P + phosphatidylinositol (homo sapiens)_C9H16O9PFULLRCO2FULLR2CO2 + H+_H in the cytosol. phosphatidylinositol synthase (Homo sapiens) (EC 2.7.8.11), no gene assigned.
- 2 N-(omega)-Hydroxyarginine_C6H15N4O3 + L-Arginine_C6H15N4O2 + 3 O2_O2 + H+_H + 2 Nicotinamide adenine dinucleotide phosphate - reduced_C21H26N7O17P3 → N-(omega)-Hydroxyarginine_C6H15N4O3 + 2 L-Citrulline_C6H13N3O3 + 2 Nicotinamide adenine dinucleotide phosphate_C21H25N7O17P3 + 2 Nitric oxide_NO + 3 H2O_H2O + H+_H in the cytosol. ISO_21 (EC 1.14.13.39), no gene assigned.
- ATP_C10H12N5O13P3 + L-Citrulline_C6H13N3O3 + L-Aspartate_C4H6NO4 → N(omega)-(L-Arginino)succinate_C10H17N4O6 + AMP_C10H12N5O7P + H+_H + Diphosphate_HO7P2 in the cytosol. argininosuccinate synthase (EC 6.3.4.5), no gene assigned.
- N(omega)-(L-Arginino)succinate_C10H17N4O6 ⇌ Fumarate_C4H2O4 + L-Arginine_C6H15N4O2 in the cytosol. argininosuccinate lyase (EC 4.3.2.1), no gene assigned.
- Glycine_C2H5NO2 + L-Arginine_C6H15N4O2 ⇌ Guanidinoacetate_C3H7N3O2 + Ornithine_C5H13N2O2 in the cytosol. glycine amidinotransferase (c) (EC 2.1.4.1), no gene assigned.
- L-Arginine_C6H15N4O2 + H2O_H2O → Ornithine_C5H13N2O2 + Urea_CH4N2O in the cytosol. arginase (EC 3.5.3.1), no gene assigned.
- Nicotinamide adenine dinucleotide_C21H26N7O14P2 + Hydroxypyruvate_C3H3O4 + Glyoxylate_C2H1O3 + H2O_H2O + H+_H + Nicotinamide adenine dinucleotide - reduced_C21H27N7O14P2 → Oxalate_C2O4 + Nicotinamide adenine dinucleotide_C21H26N7O14P2 + (S)-Glycerate_C3H5O4 + 2 H+_H + Nicotinamide adenine dinucleotide - reduced_C21H27N7O14P2 in the cytosol. ISO_536 (EC 1.2.3.5, 1.1.1.27), no gene assigned.
- aflatoxin B1_C17H12O6 + O2_O2 + H+_H + Nicotinamide adenine dinucleotide phosphate - reduced_C21H26N7O17P3 → 8,9 epxoy aflatoxin B1_C17H12O7 + Nicotinamide adenine dinucleotide phosphate_C21H25N7O17P3 + H2O_H2O in the cytosol. cytochrome P450 3A5, no gene assigned.
- Se-Adenosylselenohomocysteine_C14H20N6O5Se + H2O_H2O → Selenohomocysteine_C4H9NO2Se + Adenosine_C10H13N5O4 in the cytosol. Se-Adenosylselenohomocysteine hydrolase (EC 3.3.1.1), no gene assigned.
- L-Homocysteine_C4H9NO2S + 2 L-Serine_C3H7NO3 + Selenohomocysteine_C4H9NO2Se → L-Cystathionine_C7H14N2O4S + Selenocystathionine_C7H14N2O4Se + 2 H2O_H2O in the cytosol. ISO_708 (EC 4.2.1.22), no gene assigned.
- L-Cystathionine_C7H14N2O4S + Selenocystathionine_C7H14N2O4Se + 2 H2O_H2O → L-Cysteine_C3H7NO2S + 2 2-Oxobutanoate + Selenocysteine_C3H7NO2Se + 2 Ammonium_H4N in the cytosol. ISO_398 (EC 4.4.1.1), no gene assigned.
- L-Cysteine_C3H7NO2S + ATP_C10H12N5O13P3 + D-4'-Phosphopantothenate_C9H15NO8P → N-((R)-4-Phosphopantothenoyl)-L-cysteine_C12H20N2O9PS + AMP_C10H12N5O7P + H+_H + Diphosphate_HO7P2 in the cytosol. phosphopantothenate-cysteine ligase (EC 6.3.2.5), no gene assigned.
- N-((R)-4-Phosphopantothenoyl)-L-cysteine_C12H20N2O9PS + H+_H → Pantetheine 4'-phosphate_C11H21N2O7PS + CO2_CO2 in the cytosol. phosphopantothenoylcysteine decarboxylase (EC 4.1.1.36), no gene assigned.
- L-Serine_C3H7NO3 + Palmitoyl-CoA (n-C16:0CoA)_C37H62N7O17P3S + H+_H → Coenzyme A_C21H32N7O16P3S + CO2_CO2 + 3-Dehydrosphinganine in the cytosol. serine C-palmitoyltransferase (EC 2.3.1.50), no gene assigned.
- 3-Dehydrosphinganine + H+_H + Nicotinamide adenine dinucleotide phosphate - reduced_C21H26N7O17P3 → Sphinganine_C18H40NO2 + Nicotinamide adenine dinucleotide phosphate_C21H25N7O17P3 in the cytosol. _3-Dehydrosphinganine reductase (EC 1.1.1.102), no gene assigned.
- Hexadecanoate (n-C16:0)_C16H31O2 + 2 Coenzyme A_C21H32N7O16P3S + 2 ATP_C10H12N5O13P3 + octadecanoate (n-C18:0)_C18H35O2 → Palmitoyl-CoA (n-C16:0CoA)_C37H62N7O17P3S + Stearoyl-CoA (n-C18:0CoA)_C39H66N7O17P3S + 2 AMP_C10H12N5O7P + 2 Diphosphate_HO7P2 in the cytosol. ISO_910 (EC 6.2.1.3), no gene assigned.
- Palmitoyl-CoA (n-C16:0CoA)_C37H62N7O17P3S + 3 Stearoyl-CoA (n-C18:0CoA)_C39H66N7O17P3S + 4 O2_O2 + 4 H+_H + 4 Nicotinamide adenine dinucleotide - reduced_C21H27N7O14P2 → Octadecenoyl-CoA (n-C18:1CoA)_C39H64N7O17P3S + Hexadecenoyl-CoA (n-C16:1CoA)_C37H60N7O17P3S + 4 Nicotinamide adenine dinucleotide_C21H26N7O14P2 + trans-Octadec-2-enoyl-CoA_C39H64N7O17P3S + vaccenyl coenzyme A_C39H64N7O17P3S + 8 H2O_H2O in the cytosol. ISO_192 (EC 1.14.19.1), no gene assigned.
- H2O_H2O + N-Acetyl-D-glucosamine 6-phosphate_C8H14NO9P → D-Glucosamine 6-phosphate_C6H13NO8P + Acetate_C2H3O2 in the cytosol. N-acetylglucosamine-6-phosphate deacetylase (EC 3.5.1.25), no gene assigned.
- D-Glucosamine 6-phosphate_C6H13NO8P + Acetyl-CoA_C23H34N7O17P3S → Coenzyme A_C21H32N7O16P3S + N-Acetyl-D-glucosamine 6-phosphate_C8H14NO9P + H+_H in the cytosol. N-acetylglucosamine-6-phosphate synthase (EC 2.3.1.4), no gene assigned.
- N-Acetyl-D-glucosamine 6-phosphate_C8H14NO9P ⇌ N-Acetyl-D-glucosamine 1-phosphate_C8H14NO9P in the cytosol. phosphoacetylglucosamine mutase (EC 5.4.2.3), no gene assigned.
- N-Acetyl-D-glucosamine 1-phosphate_C8H14NO9P + H+_H + UTP_C9H11N2O15P3 → UDP-N-acetyl-D-glucosamine_C17H25N3O17P2 + Diphosphate_HO7P2 in the cytosol. UDP-N-acetylglucosamine diphosphorylase (EC 2.7.7.23), no gene assigned.
- H2O_H2O + Diphosphate_HO7P2 → 2 Phosphate_HO4P + H+_H in the cytosol. inorganic diphosphatase (EC 3.6.1.1), no gene assigned.
- debrisoquine_C10H14N3 + O2_O2 + H+_H + Nicotinamide adenine dinucleotide phosphate - reduced_C21H26N7O17P3 → Nicotinamide adenine dinucleotide phosphate_C21H25N7O17P3 + 4 hydroxy debrisoquine_C10H14N3O + H2O_H2O in the cytosol. cytochrome P450 2D6, no gene assigned.
- H2O_H2O + O-Phospho-L-homoserine_C4H8NO6P → L-Threonine_C4H9NO3 + Phosphate_HO4P in the cytosol. threonine synthase (EC 4.2.3.1), no gene assigned.
- Phosphate_HO4P + Thymidine_C10H14N2O5 ⇌ Thymine_C5H6N2O2 + 2-Deoxy-D-ribose 1-phosphate_C5H9O7P in the cytosol. thymidine phosphorylase (EC 2.4.2.4), no gene assigned.
- 5,6-dihydrouracil + 5,6-Dihydrothymine + 2 Nicotinamide adenine dinucleotide phosphate_C21H25N7O17P3 ⇌ Thymine_C5H6N2O2 + Uracil_C4H4N2O2 + 2 H+_H + 2 Nicotinamide adenine dinucleotide phosphate - reduced_C21H26N7O17P3 in the cytosol. ISO_755 (EC 1.3.1.2), no gene assigned.
- omeprazole_C17H19N3O3S + Melatonin_C13H16N2O2 + 2 Limonene_C10H16 + (+)-alpha-Pinene_C10H16 + 5 O2_O2 + 5 H+_H + 5 Nicotinamide adenine dinucleotide phosphate - reduced_C21H26N7O17P3 → alpha-Pinene-oxide_C10H16O + (E)-carveol_C10H16O + 6-Hydroxymelatonin + 5 Nicotinamide adenine dinucleotide phosphate_C21H25N7O17P3 + 5 hydroxy omeprazole_C17H19N3O4S + 5 H2O_H2O + Perillyl alcohol_C10H16O in the cytosol. ISO_213 (EC 1.14.14.1), no gene assigned.
- phosphatidylinositol-3,4,5-trisphosphate (Homo sapiens)_C9H13O18P4FULLRCO2FULLR2CO2 + 1D-myo-Inositol 1,4,5-trisphosphate_C6H9O15P3 + 3 H2O_H2O + 1D-myo-Inositol 1,3,4,5-tetrakisphosphate_C6H8O18P4 → phosphatidylinositol-3,4-bisphosphate (Homo sapiens)_C9H14O15P3FULLRCO2FULLR2CO2 + 1D-myo-Inositol 1,3,4-trisphosphate_C6H9O15P3 + 3 Phosphate_HO4P + 1D-myo-Inositol 1,4-bisphosphate_C6H10O12P2 in the cytosol. ISO_101 (EC 3.1.3.56), no gene assigned.
- 1D-myo-Inositol 1,3,4-trisphosphate_C6H9O15P3 + 2 H2O_H2O + 1D-myo-Inositol 1,4-bisphosphate_C6H10O12P2 → 1D-myo-Inositol 3,4-bisphosphate_C6H10O12P2 + 2 Phosphate_HO4P + 1D-myo-Inositol 4-phosphate_C6H11O9P in the cytosol. ISO_663 (EC 3.1.3.57), no gene assigned.
- 1D-myo-Inositol 3,4-bisphosphate_C6H10O12P2 + H2O_H2O → Phosphate_HO4P + 1D-myo-Inositol 3-phosphate_C6H11O9P in the cytosol. inositol-3,4-bisphosphate 4-phosphatase (EC 3.1.3.66), no gene assigned.
- 1D-myo-Inositol 1-phosphate_C6H11O9P + 1D-myo-Inositol 3-phosphate_C6H11O9P + 1D-myo-Inositol 4-phosphate_C6H11O9P + 3 H2O_H2O → 3 Phosphate_HO4P + 3 myo-Inositol_C6H12O6 in the cytosol. ISO_269 (EC 3.1.3.25), no gene assigned.
- myo-Inositol_C6H12O6 + O2_O2 → D-Glucuronate_C6H9O7 + H2O_H2O + H+_H in the cytosol. inositol oxygenase (EC 1.13.99.1), no gene assigned.
- L-Methionine_C5H11NO2S + 2 H2O_H2O + 2 ATP_C10H12N5O13P3 + Selenomethionine_C5H11NO2Se → 2 Phosphate_HO4P + Se-Adenosylselenomethionine_C15H23N6O5Se + S-Adenosyl-L-methionine_C15H23N6O5S + 2 Diphosphate_HO7P2 in the cytosol. ISO_62 (EC 2.5.1.6), no gene assigned.
- Norepinephrine_C8H12NO3 + S-Adenosyl-L-methionine_C15H23N6O5S → S-Adenosyl-L-homocysteine_C14H20N6O5S + Adrenaline_C9H14NO3 + H+_H in the cytosol. noradrenaline N-methyltransferase (EC 2.1.1.28), no gene assigned.
- Norepinephrine_C8H12NO3 + 2 S-Adenosyl-L-methionine_C15H23N6O5S + Adrenaline_C9H14NO3 → 2 S-Adenosyl-L-homocysteine_C14H20N6O5S + L-Normetanephrine_C9H14NO3 + Metanephrine_C10H16NO3 + 2 H+_H in the cytosol. ISO_757 (EC 2.1.1.6), no gene assigned.
- 5,10-Methylenetetrahydrofolate + 2 H+_H + Nicotinamide adenine dinucleotide phosphate - reduced_C21H26N7O17P3 → Nicotinamide adenine dinucleotide phosphate_C21H25N7O17P3 + 5-Methyltetrahydrofolate in the cytosol. _5,10-methylenetetrahydrofolatereductase (NADPH) (EC 1.5.1.20), no gene assigned.
- L-Homocysteine_C4H9NO2S + 5-Methyltetrahydrofolate → 5,6,7,8-Tetrahydrofolate + L-Methionine_C5H11NO2S + H+_H in the cytosol. methionine synthase (EC 2.1.1.13), no gene assigned.
- L-Fucose 1-phosphate_C6H11O8P + GTP_C10H12N5O14P3 + H+_H ⇌ GDP-L-fucose_C16H23N5O15P2 + Diphosphate_HO7P2 in the cytosol. fucose-1-phosphate guanylyltransferase (EC 2.7.7.30), no gene assigned.
- UDPglucose_C15H22N2O17P2 + 2 alpha-D-Galactose 1-phosphate_C6H11O9P + H+_H + UTP_C9H11N2O15P3 ⇌ 2 UDPgalactose_C15H22N2O17P2 + D-Glucose 1-phosphate_C6H11O9P + Diphosphate_HO7P2 in the cytosol. ISO_941 (EC 2.7.7.12, 2.7.7.10), no gene assigned.
- D-Glucose 1-phosphate_C6H11O9P + D-Mannose 1-phosphate_C6H11O9P ⇌ D-Glucose 6-phosphate_C6H11O9P + D-Mannose 6-phosphate_C6H11O9P in the cytosol. ISO_790 (EC 5.4.2.8, 5.4.2.2), no gene assigned.
- D-Glucose 6-phosphate_C6H11O9P + Nicotinamide adenine dinucleotide phosphate_C21H25N7O17P3 ⇌ H+_H + 6-phospho-D-glucono-1,5-lactone + Nicotinamide adenine dinucleotide phosphate - reduced_C21H26N7O17P3 in the cytosol. glucose 6-phosphate dehydrogenase (EC 1.1.1.49), no gene assigned.
- H2O_H2O + 6-phospho-D-glucono-1,5-lactone → 6-Phospho-D-gluconate + H+_H in the cytosol. _6-phosphogluconolactonase (EC 3.1.1.31), no gene assigned.
- Nicotinamide adenine dinucleotide phosphate_C21H25N7O17P3 + 6-Phospho-D-gluconate → D-Ribulose 5-phosphate_C5H9O8P + CO2_CO2 + Nicotinamide adenine dinucleotide phosphate - reduced_C21H26N7O17P3 in the cytosol. phosphogluconate dehydrogenase (EC 1.1.1.44), no gene assigned.
- D-Ribulose 5-phosphate_C5H9O8P ⇌ D-Xylulose 5-phosphate_C5H9O8P in the cytosol. ribulose 5-phosphate 3-epimerase (EC 5.1.3.1), no gene assigned.
- alpha-D-Ribose 5-phosphate_C5H9O8P ⇌ D-Ribulose 5-phosphate_C5H9O8P in the cytosol. ribose-5-phosphate isomerase (EC 5.3.1.6), no gene assigned.
- (2-Aminoethyl)phosphonate_C2H7NO3P + Ethanolamine phosphate_C2H7NO4P + 2 H+_H + 2 CTP_C9H12N3O14P3 → CDPethanolamine_C11H19N4O11P2 + CMP-2-aminoethylphosphonate_C11H19N4O10P2 + 2 Diphosphate_HO7P2 in the cytosol. ISO_888 (EC 2.7.7.14), no gene assigned.
- 2 diacylglycerol (homo sapiens)_C3H6OFULLRCO2FULLR2CO2 + CDPcholine_C14H25N4O11P2 + CDPethanolamine_C11H19N4O11P2 → 2 CMP_C9H12N3O8P + Phosphatidylcholine (homo sapiens)_C8H18NO4PFULLRCO2FULLR2CO2 + phosphatidylethanolamine (homo sapiens)_C5H12NO4PFULLRCO2FULLR2CO2 + 2 H+_H in the cytosol. ISO_534, no gene assigned.
- L-Cysteate_C3H6NO5S + 3-Sulfino-L-alanine + L-Glutamate_C5H8NO4 + 3 H+_H → Taurine_C2H7NO3S + 4-Aminobutanoate + Hypotaurine_C2H6NO2S + 3 CO2_CO2 in the cytosol. ISO_557 (EC 4.1.1.15), no gene assigned.
- cis-octadec-11-enoyl-[acyl-carrier protein] (n-C18:1)_C29H53N2O8PRS + Palmitoyl-ACP (n-C16:0ACP)_C27H51N2O8PRS + cis-tetradec-7-enoyl-[acyl-carrier protein] (n-C14:1)_C25H45N2O8PRS + Octadecynoyl-ACP (n-C18:2ACP)_C29H51N2O8PRS + Octadecanoyl-ACP (n-C18:0ACP)_C29H55N2O8PRS + cis-hexadec-9-enoyl-[acyl-carrier protein] (n-C16:1)_C27H49N2O8PRS + Dodecanoyl-ACP (n-C12:0ACP)_C23H43N2O8PRS + Myristoyl-ACP (n-C14:0ACP)_C25H47N2O8PRS + 8 H2O_H2O ⇌ Hexadecanoate (n-C16:0)_C16H31O2 + tetradecanoate (n-C14:0)_C14H27O2 + Dodecanoate (n-C12:0)_C12H23O2 + Hexadecenoate (n-C16:1)_C16H29O2 + octadecanoate (n-C18:0)_C18H35O2 + 8 acyl carrier protein_C11H21N2O7PRS + octadecenoate (n-C18:1)_C18H33O2 + octadecadienoate (n-C18:2)_C18H31O2 + 8 H+_H + tetradecenoate (n-C14:1)_C14H25O2 in the cytosol. ISO_666 (EC 3.1.2.14), no gene assigned.
- Hexadecanoate (n-C16:0)_C16H31O2 + tetradecanoate (n-C14:0)_C14H27O2 + Dodecanoate (n-C12:0)_C12H23O2 + 3 O2_O2 + 3 H+_H + 3 Nicotinamide adenine dinucleotide phosphate - reduced_C21H26N7O17P3 → omega hydroxy tetradecanoate (n-C14:0)_C14H27O3 + omega hydroxy dodecanoate (n-C12:0)_C12H23O3 + omega hydroxy hexadecanoate (n-C16:0)_C16H31O3 + 3 Nicotinamide adenine dinucleotide phosphate_C21H25N7O17P3 + 3 H2O_H2O in the cytosol. ISO_895, no gene assigned.
- D-Glycerate 2-phosphate_C3H4O7P ⇌ H2O_H2O + Phosphoenolpyruvate_C3H2O6P in the cytosol. enolase (EC 4.2.1.11), no gene assigned.
- UDP-N-acetyl-D-glucosamine_C17H25N3O17P2 + N-Acetyl-D-mannosamine_C8H15NO6 + ATP_C10H12N5O13P3 + H2O_H2O → N-Acetyl-D-mannosamine 6-phosphate_C8H14NO9P + ADP_C10H12N5O10P2 + UDP_C9H11N2O12P2 + N-Acetyl-D-mannosamine_C8H15NO6 + 2 H+_H in the cytosol. ISO_706 (EC 2.7.1.60, 5.1.3.14), no gene assigned.
- N-Acetyl-D-glucosamine_C8H15NO6 + 2 ATP_C10H12N5O13P3 + N-Acetyl-D-mannosamine_C8H15NO6 → N-Acetyl-D-mannosamine 6-phosphate_C8H14NO9P + N-Acetyl-D-glucosamine 6-phosphate_C8H14NO9P + 2 ADP_C10H12N5O10P2 + 2 H+_H in the cytosol. ISO_460 (EC 2.7.1.60, 2.7.1.59), no gene assigned.
- N-Acetyl-D-mannosamine 6-phosphate_C8H14NO9P + 2 Phosphoenolpyruvate_C3H2O6P + 2 H2O_H2O + D-Mannose 6-phosphate_C6H11O9P → 2-keto-3-deoxy-D-glycero-D-galactononic acid 9-phosphate_C9H14O12P + 2 Phosphate_HO4P + N-Acetylneuraminate 9-phosphate_C11H17NO12P in the cytosol. ISO_190, no gene assigned.
- glycogen, structure 2 (glycogenin-1,6-{7[1,4-Glc], 4[1,4-Glc]})_C66H111O56X + glycogen, structure 3 (glycogenin-7[1,4-Glc])_C42H71O36X + 3 Phosphate_HO4P + 7 H2O_H2O → 3 D-Glucose 1-phosphate_C6H11O9P + phosphorylase-limit dextrin (glycogenin-1,6{4[1,4-Glc], 4[1,4-Glc]})_C48H81O41X + 7 D-Glucose_C6H12O6 + Tyr-194 of apo-glycogenin protein (primer for glycogen synthesis)_XOH in the cytosol. ISO_103 (EC 2.4.1.1), no gene assigned.
- 11 UDPglucose_C15H22N2O17P2 + primed glycogenin (glycogenin-8[1,4-Glc])_C48H81O41X + Tyr-194 of apo-glycogenin protein (primer for glycogen synthesis)_XOH → glycogen, structure 1 (glycogenin-11[1,4-Glc])_C66H111O56X + primed glycogenin (glycogenin-8[1,4-Glc])_C48H81O41X + 11 UDP_C9H11N2O12P2 + 11 H+_H in the cytosol. ISO_74 (EC 2.4.1.11), no gene assigned.
- glycogen, structure 1 (glycogenin-11[1,4-Glc])_C66H111O56X → glycogen, structure 2 (glycogenin-1,6-{7[1,4-Glc], 4[1,4-Glc]})_C66H111O56X in the cytosol. _1,4-alpha-glucan branching enzyme (glygn1 -> glygn2) (EC 2.4.1.18), no gene assigned.
- 4 Nicotinamide adenine dinucleotide_C21H26N7O14P2 + 9-cis-retinol + Retinol_C20H30O + cis-11-retinol_C20H30O + cis-13-retinol_C20H30O ⇌ cis-13-retinal_C20H28O + cis-9-retinal_C20H28O + Retinal_C20H28O + 4 H+_H + cis-11-retinal_C20H28O + 4 Nicotinamide adenine dinucleotide - reduced_C21H27N7O14P2 in the cytosol. ISO_545 (EC 1.1.1.105), no gene assigned.
- H+_H + Nicotinamide adenine dinucleotide phosphate - reduced_C21H26N7O17P3 + Biliverdin_C33H32N4O6 → Bilirubin_C33H34N4O6 + Nicotinamide adenine dinucleotide phosphate_C21H25N7O17P3 in the cytosol. Nad(p)h biliverdin reductase (EC 1.3.1.24), no gene assigned.
- 6,7-Dihydrobiopterin + H+_H + Nicotinamide adenine dinucleotide - reduced_C21H27N7O14P2 → Tetrahydrobiopterin_C9H15N5O3 + Nicotinamide adenine dinucleotide_C21H26N7O14P2 in the cytosol. _6,7-dihydropteridine reductase, no gene assigned.
- Tetrahydrobiopterin_C9H15N5O3 + L-Tyrosine_C9H11NO3 + O2_O2 → 3,4-Dihydroxy-L-phenylalanine + Tetrahydrobiopterin-4a-carbinolamine_C9H15N5O4 in the cytosol. tyrosine 3-monooxygenase (EC 1.14.16.2), no gene assigned.
- 2 3,4-Dihydroxy-L-phenylalanine + 2 trans-4-Hydroxycinnamate_C9H7O3 + 2 2-Carboxy-2,3-dihydro-5,6-dihydroxyindole + 2 L-Tyrosine_C9H11NO3 + 4 O2_O2 → 2 3,4-Dihydroxy-L-phenylalanine + 2 Dopaquinone_C9H9NO4 + 2 L-Dopachrome_C9H6NO4 + 2 3,4-Dihydroxy-trans-cinnamate + 4 H2O_H2O in the cytosol. ISO_135 (EC 1.14.18.1), no gene assigned.
- 3-Hydroxy-L-kynurenine + L-Histidine_C6H9N3O2 + 3,4-Dihydroxy-L-phenylalanine + 5-Hydroxykynurenine + L-Tyrosine_C9H11NO3 + 5-Hydroxy-L-tryptophan + L-Tryptophan_C11H12N2O2 + L-Phenylalanine_C9H11NO2 + 8 H+_H → Tryptamine_C10H13N2 + Tyramine_C8H12NO + Phenethylamine_C8H12N + 5-Hydroxykynurenamine + Serotonin_C10H13N2O + 3-Hydroxykynurenamine + Histamine_C5H10N3 + 8 CO2_CO2 + Dopamine_C8H12NO2 in the cytosol. ISO_520 (EC 4.1.1.25, 4.1.1.22, 4.1.1.28), no gene assigned.
- Norepinephrine_C8H12NO3 + L-Normetanephrine_C9H14NO3 + Adrenaline_C9H14NO3 + Tryptamine_C10H13N2 + Tyramine_C8H12NO + 3-Methoxytyramine + Phenethylamine_C8H12N + 5-Hydroxykynurenamine + Serotonin_C10H13N2O + 3-Hydroxykynurenamine + Dopamine_C8H12NO2 + 10 H2O_H2O + 12 O2_O2 + N-Acetylputrescine_C6H15N2O → 3-Methoxy-4-hydroxyphenylacetaldehyde + N4-Acetylaminobutanal_C6H11NO2 + 4-Hydroxyphenylacetaldehyde + 3,4-Dihydroxyphenylacetaldehyde + 11 Ammonium_H4N + Methylamine_C1H6N + 3-Methoxy-4-hydroxyphenylglycolaldehyde + 5-Hydroxyindoleacetaldehyde + Phenylacetaldehyde_C8H8O + 12 Hydrogen peroxide_H2O2 + Indole-3-acetaldehyde_C10H9NO + 4,8-Dihydroxyquinoline + 2 3,4-Dihydroxymandelaldehyde + 4,6-Dihydroxyquinoline in the cytosol. ISO_902 (EC 1.4.3.6, 1.4.3.4), no gene assigned.
- 3-Methylimidazole acetaldehyde_C6H8N2O + L-Lactaldehyde_C3H6O2 + 10 Nicotinamide adenine dinucleotide_C21H26N7O14P2 + Glycolaldehyde_C2H4O2 + 3,4-Dihydroxyphenylacetaldehyde + 2 Acetaldehyde_C2H4O + 3-Methoxy-4-hydroxyphenylglycolaldehyde + 2 Nicotinamide adenine dinucleotide phosphate_C21H25N7O17P3 + 2 Phenylacetaldehyde_C8H8O + 13 H2O_H2O + D-glucurono-6,3-lactone_C6H8O6 + D-Lactaldehyde_C3H6O2 + 3,4-Dihydroxymandelaldehyde → Glycolate_C2H3O3 + 2 Acetate_C2H3O2 + D-Glucarate_C6H8O8 + 3,4-Dihydroxymandelate + 3,4-Dihydroxyphenylacetate + 3-Methylimidazoleacetic acid_C6H7N2O2 + 2 Phenylacetic acid_C8H7O2 + L-Lactate_C3H5O3 + D-Lactate_C3H5O3 + 25 H+_H + 3-Methoxy-4-hydroxymandelate + 10 Nicotinamide adenine dinucleotide - reduced_C21H27N7O14P2 + 2 Nicotinamide adenine dinucleotide phosphate - reduced_C21H26N7O17P3 in the cytosol. ISO_306 (EC 1.2.1.4, 1.2.1.5, 1.2.1.39, 1.2.1.3, 1.2.1.21), no gene assigned.
- 2 1-Pyrroline-5-carboxylate + 4 H+_H + Nicotinamide adenine dinucleotide - reduced_C21H27N7O14P2 + Nicotinamide adenine dinucleotide phosphate - reduced_C21H26N7O17P3 → Nicotinamide adenine dinucleotide_C21H26N7O14P2 + Nicotinamide adenine dinucleotide phosphate_C21H25N7O17P3 + 2 L-Proline_C5H9NO2 in the cytosol. ISO_264 (EC 1.5.1.2), no gene assigned.
- Flavin adenine dinucleotide oxidized_C27H31N9O15P2 + Nicotinamide adenine dinucleotide_C21H26N7O14P2 + 2 L-Proline_C5H9NO2 → Flavin adenine dinucleotide reduced_C27H33N9O15P2 + 2 1-Pyrroline-5-carboxylate + 3 H+_H + Nicotinamide adenine dinucleotide - reduced_C21H27N7O14P2 in the cytosol. ISO_721 (EC 1.5.1.2, 1.5.99.8), no gene assigned.
- nifedipine_C17H18N2O6 + O2_O2 + H+_H + Nicotinamide adenine dinucleotide phosphate - reduced_C21H26N7O17P3 → Nicotinamide adenine dinucleotide phosphate_C21H25N7O17P3 + hydroxy nifedipine_C17H18N2O7 + H2O_H2O in the cytosol. cytochrome P450 3A4, no gene assigned.
- diacylglycerol (homo sapiens)_C3H6OFULLRCO2FULLR2CO2 + triacylglycerol (homo sapiens)_C3H5FULLRCO2FULLR2CO2FULLR3CO2 + 2 H2O_H2O → monoacylglycerol 2 (homo sapiens)_C3H7O2FULLR2CO2 + diacylglycerol (homo sapiens)_C3H6OFULLRCO2FULLR2CO2 + R total_CO2FULLR + R total 3 position_CO2FULLR3 + 2 H+_H in the cytosol. ISO_834 (EC 3.1.1.3), no gene assigned.
- diacylglycerol (homo sapiens)_C3H6OFULLRCO2FULLR2CO2 + CDPcholine_C14H25N4O11P2 → CMP_C9H12N3O8P + Phosphatidylcholine (homo sapiens)_C8H18NO4PFULLRCO2FULLR2CO2 + H+_H in the cytosol. choline phosphotransferase, no gene assigned.
- 3-Hydroxy-N6,N6,N6-trimethyl-L-lysine + H+_H → Glycine_C2H5NO2 + 4-Trimethylammoniobutanal in the cytosol. ISO_843 (EC 2.1.2.1), no gene assigned.
- L-Lactaldehyde_C3H6O2 + N4-Acetylaminobutanal_C6H11NO2 + 4-Aminobutanal + Imidazole-4-acetaldehyde_C5H6N2O + Perillyl aldehyde_C10H14O + 14 Nicotinamide adenine dinucleotide_C21H26N7O14P2 + Glycolaldehyde_C2H4O2 + 4-Trimethylammoniobutanal + 2 Acetaldehyde_C2H4O + beta-Aminopropion aldehyde_C3H8NO + Betaine aldehyde_C5H12NO + 5-Hydroxyindoleacetaldehyde + Nicotinamide adenine dinucleotide phosphate_C21H25N7O17P3 + Indole-3-acetaldehyde_C10H9NO + 16 H2O_H2O + D-glucurono-6,3-lactone_C6H8O6 + D-Lactaldehyde_C3H6O2 → Imidazole-4-acetate_C5H5N2O2 + Glycolate_C2H3O3 + 4-Aminobutanoate + Indole-3-acetate_C10H8NO2 + 2 Acetate_C2H3O2 + 4-Acetamidobutanoate + D-Glucarate_C6H8O8 + 5-Hydroxyindoleacetate + Glycine betaine_C5H11NO2 + L-Lactate_C3H5O3 + Perillic acid_C10H13O2 + 4-Trimethylammoniobutanoate + beta-Alanine_C3H7NO2 + D-Lactate_C3H5O3 + 31 H+_H + Nicotinamide adenine dinucleotide phosphate - reduced_C21H26N7O17P3 + 14 Nicotinamide adenine dinucleotide - reduced_C21H27N7O14P2 in the cytosol. ISO_611 (EC 1.2.1.4, 1.2.1.19, 1.2.1.47, 1.2.1.3, 1.2.1.21, 1.2.1.8), no gene assigned.
- L-Homocysteine_C4H9NO2S + Glycine betaine_C5H11NO2 → N,N-Dimethylglycine_C4H9NO2 + L-Methionine_C5H11NO2S in the cytosol. betaine-homocysteine S-methyltransferase (EC 2.1.1.5), no gene assigned.
- GDP-4-dehydro-6-deoxy-D-mannose_C16H21N5O15P2 + H+_H + Nicotinamide adenine dinucleotide phosphate - reduced_C21H26N7O17P3 → GDP-L-fucose_C16H23N5O15P2 + Nicotinamide adenine dinucleotide phosphate_C21H25N7O17P3 in the cytosol. GDP-L-fucose synthase (EC 1.1.1.271), no gene assigned.
- alpha-D-Ribose 1-phosphate_C5H9O8P + Nicotinate_C6H4NO2 + H+_H → Phosphate_HO4P + Nicotinate D-ribonucleoside_C11H13NO6 in the cytosol. ISO_931 (EC 2.4.2.1), no gene assigned.
- Dehydroascorbate_C6H6O6 + H+_H + Nicotinamide adenine dinucleotide phosphate - reduced_C21H26N7O17P3 → Nicotinamide adenine dinucleotide phosphate_C21H25N7O17P3 + L-Ascorbate_C6H8O6 in the cytosol. dehydroascorbate reductase (EC 1.6.5.4), no gene assigned.
- Dopamine_C8H12NO2 + O2_O2 + L-Ascorbate_C6H8O6 → Norepinephrine_C8H12NO3 + Dehydroascorbate_C6H6O6 + H2O_H2O in the cytosol. dopamine beta-monooxygenase (EC 1.14.17.1), no gene assigned.
- de-Fuc form of PA6 (w/o peptide linkage)_C84H136N6O62 + n2m2nmasn (w/o peptide linkage)_C58H97N5O41 + 2 H2O_H2O → 2 N-Acetyl-D-glucosamine_C8H15NO6 + reducing GlcNAc removed form of n2m2nmasn (w/o peptide)_C50H84N4O36 + de-Fuc, reducing GlcNAc removed form of PA6 (w/o peptide linkage)_C76H123N5O57 in the cytosol. ISO_772 (EC 3.2.1.96), no gene assigned.
- N-Acetyl-D-glucosamine_C8H15NO6 ⇌ N-Acetyl-D-mannosamine_C8H15NO6 in the cytosol. N-acetylglucosamine 2-epimerase (EC 5.1.3.8), no gene assigned.
- de-Fuc, reducing GlcNAc removed form of PA6 (w/o peptide linkage)_C76H123N5O57 + 2 H2O_H2O → de-Fuc, reducing GlcNAc removed, de-Sia form of PA6 (w/o peptide linkage)_C54H91N3O41 + 2 N-Acetylneuraminate_C11H18NO9 in the cytosol. sialidase (EC 3.2.1.18), no gene assigned.
- L-Lactaldehyde_C3H6O2 + N4-Acetylaminobutanal_C6H11NO2 + Imidazole-4-acetaldehyde_C5H6N2O + 5-Hydroxyindoleacetaldehyde + Nicotinamide adenine dinucleotide phosphate_C21H25N7O17P3 + Indole-3-acetaldehyde_C10H9NO + Perillyl aldehyde_C10H14O + 11 Nicotinamide adenine dinucleotide_C21H26N7O14P2 + Glycolaldehyde_C2H4O2 + 13 H2O_H2O + 2 Acetaldehyde_C2H4O + D-glucurono-6,3-lactone_C6H8O6 + D-Lactaldehyde_C3H6O2 + beta-Aminopropion aldehyde_C3H8NO → Imidazole-4-acetate_C5H5N2O2 + D-Glucarate_C6H8O8 + Glycolate_C2H3O3 + 5-Hydroxyindoleacetate + Indole-3-acetate_C10H8NO2 + L-Lactate_C3H5O3 + 2 Acetate_C2H3O2 + Perillic acid_C10H13O2 + beta-Alanine_C3H7NO2 + D-Lactate_C3H5O3 + 25 H+_H + 4-Acetamidobutanoate + Nicotinamide adenine dinucleotide phosphate - reduced_C21H26N7O17P3 + 11 Nicotinamide adenine dinucleotide - reduced_C21H27N7O14P2 in the cytosol. ISO_486 (EC 1.2.1.4, 1.2.1.3, 1.2.1.21), no gene assigned.